Path2Models BMID000000140527: Lysine biosynthesis
Organism: Corynebacterium glutamicum (strain ATCC 13032 / DSM 20300 / JCM 1318 / LMG 3730 / NCIMB 10025)
17 reactions and 30 genes.
The model assigns no subsystems; reactions are grouped by the KEGG pathway of their KEGG reaction, so a group may be only a fragment of its pathway. Arrows are two-way because the pipeline did not curate directions.

reaction | equation | compartment | EC | gene rule | PMID
ATP:L-aspartate 4-phosphotransferase | ATP + L-aspartate(1-) ⇌ 4-phosphonato-L-aspartic acid(2-) + ADP | intracellular | 2.7.2.4 | CGL_RS01330 or MetaCyc_GJDM_262_MONOMER | -
L-Aspartate-4-semialdehyde:NADP+ oxidoreductase (phosphorylating) | H(+) + 4-phosphonato-L-aspartic acid(2-) + NADPH ⇌ L-aspartate 4-semialdehyde + NADP(+) + phosphate | intracellular | 1.2.1.11 | CGL_RS01335 or MetaCyc_GJDM_263_MONOMER | -
L-Homoserine:NAD+ oxidoreductase | H(+) + NADH(2-) + L-aspartate 4-semialdehyde ⇌ L-homoserine zwitterion + NAD(+) | intracellular | 1.1.1.3 | CGL_RS05895 | -
L-homoserine:NADP+ oxidoreductase | H(+) + L-aspartate 4-semialdehyde + NADPH ⇌ L-homoserine zwitterion + NADP(+) | intracellular | 1.1.1.3 | CGL_RS05895 or MetaCyc_GJDM_1169_MONOMER | -
2,3,4,5-Tetrahydrodipicolinate:NADP+ oxidoreductase | H(+) + NADPH + (S)-2,3-dihydrodipicolinate ⇌ (S)-2,3,4,5-tetrahydrodipicolinate(2-) + NADP(+) | intracellular | 1.3.1.26 | dapB | -
meso-2,6-diaminoheptanedioate:NADP+ oxidoreductase (deaminating) | H2O + NADP(+) + meso-2,6-diaminopimelic acid dizwitterion ⇌ H(+) + NH4(+) + (S)-2-amino-6-oxopimelate + NADPH | intracellular | 1.4.1.16 | CGL_RS13060 | -
R04336 | H(+) + H2O + (S)-2,3,4,5-tetrahydrodipicolinate(2-) ⇌ (S)-2-amino-6-oxopimelate | intracellular | 3.5.99.- | - | -
2,3,4,5-Tetrahydrodipicolinate:NAD+ oxidoreductase | H(+) + NADH(2-) + (S)-2,3-dihydrodipicolinate ⇌ (S)-2,3,4,5-tetrahydrodipicolinate(2-) + NAD(+) | intracellular | 1.3.1.26 | dapB | -
Succinyl-CoA:2,3,4,5-tetrahydropyridine-2,6-dicarboxylate N-succinyltransferase | H2O + (S)-2,3,4,5-tetrahydrodipicolinate(2-) + succinyl-CoA(5-) ⇌ CoA + L-2-succinylamino-6-oxoheptanedioate(3-) | intracellular | 2.3.1.117 | dapD or CGL_RS05530 | -
N-Succinyl-L-2,6-diaminoheptanedioate:2-oxoglutarate amino-transferase | L-2-succinylamino-6-oxoheptanedioate(3-) + L-glutamate ⇌ N-(3-carboxylatopropionyl)-LL-2,6-diaminopimelate(2-) + 2-oxoglutarate | intracellular | 2.6.1.17 | CGL_RS04095 or MetaCyc_GJDM_1090_MONOMER | -
N-Succinyl-LL-2,6-diaminoheptanedioate amidohydrolase | succinate(2-) + (2S,6S)-2,6-diaminopimelic acid dizwitterion ⇌ N-(3-carboxylatopropionyl)-LL-2,6-diaminopimelate(2-) + H2O | intracellular | 3.5.1.18 | dapE or MetaCyc_GJDM_1096_MONOMER | -
L-aspartate-4-semialdehyde hydro-lyase [adding pyruvate and cyclizing; (2S,4S)-4-hydroxy-2,3,4,5-tetrahydrodipicolinate-forming] | pyruvate + L-aspartate 4-semialdehyde ⇌ H(+) + H2O + (4S)-4-hydroxy-2,3,4,5-tetrahydro-(2S)-dipicolinate | intracellular | 4.3.3.-, 4.3.3.7 | dapA or CGL_RS13205 or MetaCyc_GJDM_1950_MONOMER or MetaCyc_GJDM_2636_MONOMER | -
UDP-N-acetylmuramoyl-L-alanyl-D-glutamyl-meso-2,6-diaminoheptanedioate:D-alanyl-D-alanine ligase(ADP-forming) | H(+) + UDP-N-acetylmuramoyl-L-alanyl-D-glutamyl-6-carboxy-L-lysyl-D-alanyl-D-alanine + ADP + phosphate ⇌ UDP-N-acetylmuramoyl-L-alanyl-D-gamma-glutamyl-meso-2,6-diaminoheptanedioate(4-) + ATP + D-alanyl-D-alanine | intracellular | 6.3.2.10, 6.3.2.15 | CGL_RS10735 or MetaCyc_GJDM_2136_MONOMER | -
UDP-N-acetylmuramoyl-L-alanyl-D-glutamate:(L)-meso-2,6-diaminoheptanedioate gamma-ligase (ADP-forming) | H(+) + UDP-N-acetylmuramoyl-L-alanyl-D-gamma-glutamyl-meso-2,6-diaminoheptanedioate(4-) + ADP + phosphate ⇌ ATP + meso-2,6-diaminopimelic acid dizwitterion + UDP-N-acetylmuramoyl-L-alanyl-D-glutamate(4-) | intracellular | 6.3.2.13 | CGL_RS10740 or MetaCyc_GJDM_258_MONOMER or MetaCyc_GJDM_2137_MONOMER | -
LL-2,6-Diaminoheptanedioate 2-epimerase | (2S,6S)-2,6-diaminopimelic acid dizwitterion ⇌ meso-2,6-diaminopimelic acid dizwitterion | intracellular | 5.1.1.7 | dapF or MetaCyc_GJDM_1922_MONOMER | -
meso-2,6-diaminoheptanedioate carboxy-lyase (L-lysine-forming) | H(+) + meso-2,6-diaminopimelic acid dizwitterion ⇌ CO(2) + L-lysinium(1+) | intracellular | 4.1.1.20 | lysA or NCgl2054 or MetaCyc_GJDM_1166_MONOMER or MetaCyc_GJDM_2108_MONOMER | -
2-Hydroxybutane-1,2,4-tricarboxylate hydro-lyase | H2O + but-1-ene-1,2,4-tricarboxylate ⇌ (2R)-homocitrate | intracellular | 4.2.1.114, 4.2.1.36, 4.2.1.79 | can | -

Genes: CGL_RS01330, MetaCyc_GJDM_262_MONOMER, CGL_RS01335, MetaCyc_GJDM_263_MONOMER, CGL_RS05895, MetaCyc_GJDM_1169_MONOMER, CGL_RS10735, MetaCyc_GJDM_2136_MONOMER, dapA, CGL_RS13205, MetaCyc_GJDM_1950_MONOMER, MetaCyc_GJDM_2636_MONOMER, dapB, CGL_RS13060, dapD, CGL_RS05530, CGL_RS04095, MetaCyc_GJDM_1090_MONOMER, dapE, MetaCyc_GJDM_1096_MONOMER, dapF, MetaCyc_GJDM_1922_MONOMER, lysA, NCgl2054, MetaCyc_GJDM_1166_MONOMER, MetaCyc_GJDM_2108_MONOMER, CGL_RS10740, MetaCyc_GJDM_258_MONOMER, MetaCyc_GJDM_2137_MONOMER, can